SRR9220161.asm1 (Gibbons-Lab/2021_microbiome_course_data): Lipids
Organism: an organism or community that the file does not name
9 reactions and 12 genes.
The model file names no subsystems; reactions are grouped by the subsystem or pathway that their identifiers have in BiGG, VMH, KEGG or MetaCyc, so a group may be only a fragment of its pathway.

1. Acetyl CoA C acyltransferase  decanoyl CoA (ACACT5r_1), EC 2.3.1.16
   Acetyl-CoA + Decanoyl CoA ⇌ 3-Oxododecanoyl-CoA + CoA  (cytosol)
   Genes: k141_77_90

2. Acetyl CoA C acyltransferase  dodecanoyl CoA (ACACT6r_1)
   Acetyl-CoA + Dodecanoyl CoA n C120CoA ⇌ 3-Oxotetradecanoyl-CoA + CoA  (cytosol)
   Genes: k141_77_90

3. Acyl CoA dehydrogenase  decanoyl CoA (ACOAD4_1), EC 1.3.99.3
   Decanoyl CoA + NAD+ ⇌ Trans-Dec-2-enoyl-CoA + H+ + NADH  (cytosol)
   Genes: k141_279_72

4. Acyl CoA dehydrogenase  dodecanoyl CoA (ACOAD5_1)
   Dodecanoyl CoA n C120CoA + NAD+ ⇌ H+ + NADH + Trans Dodec 2 enoyl CoA  (cytosol)
   Genes: k141_279_72

5. 3 hydroxyacyl CoA dehydratase  3 hydroxydodecanoyl CoA (ECOAH5_1), EC 4.2.1.17, 4.2.1.74
   (S)-3-Hydroxydodecanoyl-CoA ⇌ H2O + Trans Dodec 2 enoyl CoA  (cytosol)
   Genes: k141_26_6 or k141_62_5

6. Acyl-CoA dehydrogenase (hexadecanoyl-CoA) (ACOAD7)
   NAD+ + Palmitoyl-CoA (n-C16:0CoA) ⇌ H+ + Trans-Hexadec-2-enoyl-CoA + NADH  (cytosol)
   Genes: k141_257_80 or k141_279_72

7. 3 hydroxyacyl CoA dehydratase  3 hydroxybutanoyl CoA (ECOAH1_1), EC 4.2.1.150, 4.2.1.17, 4.2.1.55
   S 3 Hydroxybutyryl CoA ⇌ Crotonoyl-CoA + H2O  (cytosol)
   Genes: k141_26_6 or k141_62_5

8. 3 hydroxyacyl CoA dehydrogenase (HACOADr)
   3-Hydroxy-2-methylpropanoate + NAD+ → H+ + S Methylmalonate semialdehyde + NADH  (cytosol)

9. B-ketoacyl synthetase (n-C14:0) (KAS2), EC 2.3.1.41
   Acetyl-CoA + 17 H+ + 6 Malonyl CoA + 12 NADPH → 6 CO2 + 7 CoA + 5 H2O + 12 NADP+ + Tetradecanoate (n-C14:0)  (cytosol)
   Genes: (k141_196_50 and k141_196_52 and k141_196_53 and k141_196_54 and k141_98_35) or (k141_196_50 and k141_196_52 and k141_196_53 and k141_196_54 and k141_209_78 and k141_35_46)